porphyrin and chlorophyll metabolism,MetaCyc:3,8-divinyl-chlorophyllide a biosynthesis I (aerobic, light-dependent),MetaCyc:heme b biosynthesis I (aerobic) in an organism or community that the file does not name
Subsystem of ArabidopsisCoreModel (emilpaulitz/PCM), a genome-scale metabolic model of an organism or community that the file does not name. It holds 3 reactions and 6 genes.

- 4 H+ + Uroporphyrinogen_III -> 4 CO2 + Coproporphyrinogen_III in the chloroplast. uroporphyrinogen III decarboxylase d0 (EC 4.1.1.37), encoded by At2g40490 or At3g14930.
- 2 H+ + O2 + Coproporphyrinogen_III -> 2 H2O + 2 CO2 + Protoporphyrinogen_IX in the chloroplast. coproporphyrinogen III oxidase d0 (EC 1.3.3.3), encoded by At1g03475 or At4g03205.
- 3 O2 + Protoporphyrinogen_IX -> 3 Hydrogen peroxide + Protoporphyrin in the chloroplast. protoporphyrinogen-IX:oxygen oxidoreductase (EC 1.3.3.4), encoded by At4g01690 or At5g14220.